Vitamin B12 metabolism in an organism or community that the file does not name
Subsystem of Aliivibrio_sp_A17_bc61_testmultiplegenomes (TheMEMOLab/SalmonMicrobialGenomeAtlas_SMGA), a genome-scale metabolic model of an organism or community that the file does not name. It holds 17 reactions and 11 genes.

reaction | equation | compartment | EC | gene rule | PMID
CBIAT: Cobinamide adenyltransferase | ATP + Cobinamide + H+ ⇌ Adenosyl cobinamide + triphosphate(5-) | cytosol | 2.5.1.17 | Aliivibrio_sp._A17_bc61__testmultiplegenomes.RAST.CDS.3011 or (Aliivibrio_sp._A17_bc61__testmultiplegenomes.RAST.CDS.2905 or Aliivibrio_sp._A17_bc61__testmultiplegenomes.RAST.CDS.1513) | -
ADOCBIK: Adenosyl cobinamide kinase | Adenosyl cobinamide + ATP → Adenosyl cobinamide phosphate + ADP + H+ | cytosol | 2.7.1.156 | Aliivibrio_sp._A17_bc61__testmultiplegenomes.RAST.CDS.832 | -
ACBIPGT: Adenosyl cobinamide phosphate guanyltransferase | Adenosyl cobinamide phosphate + GTP + H+ → Adenosine-GDP-cobinamide + Diphosphate | cytosol | 2.7.7.62 | - | -
ADOCBLS: Adenosylcobalamin 5-phosphate synthase | Adenosine-GDP-cobinamide + N1-(alpha-D-ribosyl)-5,6-dimethylbenzimidazole → Adenosylcobalamin + GMP + H+ | cytosol | 2.7.8.26 | - | -
CBLAT: cob(I)alamin adenosyltransferase | ATP + Cob(I)alamin + H+ ⇌ Adenosylcobalamin + triphosphate(5-) | cytosol | 2.5.1.17 | Aliivibrio_sp._A17_bc61__testmultiplegenomes.RAST.CDS.3011 or (Aliivibrio_sp._A17_bc61__testmultiplegenomes.RAST.CDS.2905 or Aliivibrio_sp._A17_bc61__testmultiplegenomes.RAST.CDS.1513) | -
ADOCBIK2: Adenosyl cobinamide kinase (GTP) | Adenosyl cobinamide + GTP → Adenosyl cobinamide phosphate + GDP + H+ | cytosol | - | Aliivibrio_sp._A17_bc61__testmultiplegenomes.RAST.CDS.832 | -
CPPPGO2: Oxygen Independent coproporphyrinogen-III oxidase | 2 S-Adenosyl-L-methionine + Coproporphyrinogen III → 2 CO2 + 2 5-Deoxyadenosine + 2 L-methionine + Protoporphyrinogen IX | cytosol | 1.3.98.3, 1.3.99.22 | Aliivibrio_sp._A17_bc61__testmultiplegenomes.RAST.CDS.2406 | -
PPPGO3: protoporphyrinogen oxidase (anaerobic) | 3 Fumarate + Protoporphyrinogen IX → Protoporphyrin + 3 Succinate | cytosol | 1.3.3.4 | Aliivibrio_sp._A17_bc61__testmultiplegenomes.RAST.CDS.2346 | -
CYRDAAT: cob(I)yrinic acid a,c-diamide adenosyltransferase | ATP + Cob(I)yrinate a,c diamide + H+ → Adenosyl cobyrinate diamide + triphosphate(5-) | cytosol | 2.5.1.17 | Aliivibrio_sp._A17_bc61__testmultiplegenomes.RAST.CDS.3011 or (Aliivibrio_sp._A17_bc61__testmultiplegenomes.RAST.CDS.2905 or Aliivibrio_sp._A17_bc61__testmultiplegenomes.RAST.CDS.1513) | -
ADCYRS: adenosylcobyric acid synthase (glutamine-hydrolysing) | Adenosyl cobyrinate diamide + 4 ATP + 4 L-glutamine + 4 H2O → adenosyl-cobyric acid + 4 ADP + 4 L-glutamate + 4 H+ + 4 phosphate | cytosol | 6.3.5.10 | Aliivibrio_sp._A17_bc61__testmultiplegenomes.RAST.CDS.3190 or Aliivibrio_sp._A17_bc61__testmultiplegenomes.RAST.CDS.3191 | -
ADCPS1: adenosylcobinamide-phosphate synthase | adenosyl-cobyric acid + 1-Aminopropan-2-ol + ATP → Adenosyl cobinamide + ADP + H+ + phosphate | cytosol | 6.3.1.10 | Aliivibrio_sp._A17_bc61__testmultiplegenomes.RAST.CDS.1881 | -
ADCPS2: adenosylcobinamide-phosphate synthase | adenosyl-cobyric acid + D-1-Aminopropan-2-ol O-phosphate + ATP → Adenosyl cobinamide phosphate + ADP + H+ + phosphate | cytosol | 6.3.1.10 | Aliivibrio_sp._A17_bc61__testmultiplegenomes.RAST.CDS.1881 | -
RZ5PP: alpha-ribazole 5-phosphate phosphatase | N1-(5-Phospho-alpha-D-ribosyl)-5,6-dimethylbenzimidazole + H2O → phosphate + N1-(alpha-D-ribosyl)-5,6-dimethylbenzimidazole | cytosol | 3.1.3.73 | - | -
UPP3MT3: S adenosyl L methionine uroporphyrinogen III C methyltransferase | S-Adenosyl-L-methionine + Uroporphyrinogen III ⇌ S-Adenosyl-L-homocysteine + H+ + Precorrin 1 | cytosol | - | Aliivibrio_sp._A17_bc61__testmultiplegenomes.RAST.CDS.425 | -
P1CM: S adenosyl L methionine precorrin 1 C methyltransferase | S-Adenosyl-L-methionine + Precorrin 1 ⇌ S-Adenosyl-L-homocysteine + dihydrosirohydrochlorin | cytosol | - | Aliivibrio_sp._A17_bc61__testmultiplegenomes.RAST.CDS.425 | -
SHCHD2: sirohydrochlorin dehydrogenase (NAD) | dihydrosirohydrochlorin + NAD+ → H+ + NADH + sirohydrochlorin | cytosol | 1.3.1.76 | Aliivibrio_sp._A17_bc61__testmultiplegenomes.RAST.CDS.1273 | -
SHCHF: sirohydrochlorin ferrochelatase | Fe2+ + sirohydrochlorin → 3 H+ + Siroheme | cytosol | 4.99.1.4 | Aliivibrio_sp._A17_bc61__testmultiplegenomes.RAST.CDS.1273 | -